A KEGG organism pathway
Organism: Campylobacter armoricus (Prokaryotes > Bacteria > Campylobacterota > Campylobacter) (part 3 of 4)
Genes are placed on KEGG's reference pathway by orthology. The organism may not use every step.

Reaction sequence 44
Step 5: (R)-Pantoate + beta-Alanine <=> Pantothenate. ATP + (R)-Pantoate + beta-Alanine <=> AMP + Diphosphate + Pantothenate (R02473, EC 6.3.2.1). Catalysed by pantoate--beta-alanine ligase: panC (CARM_1416).

Reaction sequence 45 (genes listed for only part of it)
Step 1: D-Erythrose 4-phosphate <=> 4-Phospho-D-erythronate. Reaction R01825. No gene is listed for this step.
Step 2: 4-Phospho-D-erythronate <=> 2-Oxo-3-hydroxy-4-phosphobutanoate. Reaction R04210. No gene is listed for this step.
Step 3: 2-Oxo-3-hydroxy-4-phosphobutanoate <=> O-Phospho-4-hydroxy-L-threonine. O-Phospho-4-hydroxy-L-threonine + 2-Oxoglutarate <=> 2-Oxo-3-hydroxy-4-phosphobutanoate + L-Glutamate (R05085, EC 2.6.1.52). Catalysed by phosphoserine aminotransferase: serC.
Step 4: O-Phospho-4-hydroxy-L-threonine <=> 2-Amino-3-oxo-4-phosphonooxybutyrate. O-Phospho-4-hydroxy-L-threonine + NAD+ <=> 2-Amino-3-oxo-4-phosphonooxybutyrate + NADH + H+ (R05681, EC 1.1.1.262). Catalysed by 4-hydroxythreonine-4-phosphate dehydrogenase: pdxA (CARM_0951).
Step 5: 2-Amino-3-oxo-4-phosphonooxybutyrate <=> 3-Amino-2-oxopropyl phosphate. 2-Amino-3-oxo-4-phosphonooxybutyrate <=> 3-Amino-2-oxopropyl phosphate + CO2 (R07406, EC 1.1.1.262). Catalysed by 4-hydroxythreonine-4-phosphate dehydrogenase: pdxA.
Step 6: 3-Amino-2-oxopropyl phosphate <=> Pyridoxine phosphate. 3-Amino-2-oxopropyl phosphate + 1-Deoxy-D-xylulose 5-phosphate <=> Pyridoxine phosphate + Orthophosphate + 2 H2O (R05838, EC 2.6.99.2). Catalysed by pyridoxine 5-phosphate synthase: pdxJ (CARM_0952).
Step 7: Pyridoxine phosphate <=> Pyridoxal phosphate. Reaction R00278. No gene is listed for this step.

Reaction sequence 46 (genes listed for only part of it)
Step 1: AMP <=> IMP. Reaction R00181. No gene is listed for this step.
Step 2: IMP <=> Inosine. IMP + H2O <=> Inosine + Orthophosphate (R01126, EC 3.1.3.5). Catalysed by 5'/3'-nucleotidase: umpG (CARM_1411).
Step 3: From the substrate of step 1: AMP <=> Adenosine. AMP + H2O <=> Adenosine + Orthophosphate (R00183, EC 3.1.3.5). Catalysed by 5'/3'-nucleotidase: umpG.
Step 4: Adenosine <=> Inosine. Adenosine + H2O <=> Inosine + Ammonia (R01560, EC 3.5.4.4). Catalysed by purine-nucleoside/S-methyl-5'-thioadenosine phosphorylase / adenosine deaminase: CARM_1121.
Step 5: Inosine <=> Hypoxanthine. Inosine + Orthophosphate <=> Hypoxanthine + alpha-D-Ribose 1-phosphate (R01863, EC 2.4.2.1). Catalysed by purine-nucleoside/S-methyl-5'-thioadenosine phosphorylase / adenosine deaminase: CARM_1121.
Step 6: Hypoxanthine <=> Xanthine. Reaction R01768 or R01769. No gene is listed for this step.
Step 7: Xanthine <=> Urate. Reaction R02103 or R02107. No gene is listed for this step.

Reaction sequence 47
Step 1: Chorismate <=> Prephenate (R01715, EC 5.4.99.5). Catalysed by chorismate mutase / prephenate dehydratase: pheA (CARM_1387).
Step 2: Prephenate <=> 3-(4-Hydroxyphenyl)pyruvate. Prephenate + NAD+ <=> 3-(4-Hydroxyphenyl)pyruvate + CO2 + NADH + H+ (R01728, EC 1.3.1.12). Catalysed by prephenate dehydrogenase: tyrA (CARM_0185).
Step 3: 3-(4-Hydroxyphenyl)pyruvate <=> L-Tyrosine. L-Tyrosine + 2-Oxoglutarate <=> 3-(4-Hydroxyphenyl)pyruvate + L-Glutamate (R00734, EC 2.6.1.1, 2.6.1.9). Catalysed by aspartate aminotransferase: aspB (CARM_0589); histidinol-phosphate aminotransferase: hisC.

Reaction sequence 48
Step 1: Dimethylallyl diphosphate + Isopentenyl diphosphate <=> Geranyl diphosphate. Dimethylallyl diphosphate + Isopentenyl diphosphate <=> Diphosphate + Geranyl diphosphate (R01658, EC 2.5.1.1). Catalysed by geranylgeranyl diphosphate synthase, type II: ispA (CARM_0084).
Step 2: Geranyl diphosphate + Isopentenyl diphosphate <=> trans,trans-Farnesyl diphosphate. Geranyl diphosphate + Isopentenyl diphosphate <=> Diphosphate + trans,trans-Farnesyl diphosphate (R02003, EC 2.5.1.10). Catalysed by geranylgeranyl diphosphate synthase, type II: ispA.
Step 3: trans,trans-Farnesyl diphosphate + Isopentenyl diphosphate <=> Geranylgeranyl diphosphate. trans,trans-Farnesyl diphosphate + Isopentenyl diphosphate <=> Diphosphate + Geranylgeranyl diphosphate (R02061, EC 2.5.1.29). Catalysed by geranylgeranyl diphosphate synthase, type II: ispA.

Reaction sequence 49 (genes listed for only part of it)
Step 1: Tetrahydrofolate <=> 5,10-Methylenetetrahydrofolate. 5,10-Methylenetetrahydrofolate + Glycine + H2O <=> Tetrahydrofolate + L-Serine (R00945, EC 2.1.2.1). Catalysed by glycine hydroxymethyltransferase: glyA (CARM_0486).
Step 2: 5,10-Methylenetetrahydrofolate <=> 5,10-Methenyltetrahydrofolate. 5,10-Methylenetetrahydrofolate + NADP+ <=> 5,10-Methenyltetrahydrofolate + NADPH (R01220, EC 1.5.1.5). Catalysed by methylenetetrahydrofolate dehydrogenase (NADP+) / methenyltetrahydrofolate cyclohydrolase: folD (CARM_0587).
Step 3: 5,10-Methenyltetrahydrofolate <=> 10-Formyltetrahydrofolate. 5,10-Methenyltetrahydrofolate + H2O <=> 10-Formyltetrahydrofolate + H+ (R01655, EC 3.5.4.9). Catalysed by methylenetetrahydrofolate dehydrogenase (NADP+) / methenyltetrahydrofolate cyclohydrolase: folD.
Step 4: 10-Formyltetrahydrofolate <=> Tetrahydrofolate. Reaction R00943. No gene is listed for this step.

Reaction sequence 50 (genes listed for only part of it)
Step 1: Glycine + NAD+ <=> ADP-5-ethyl-4-methylthiazole-2-carboxylate. Reaction R12026. No gene is listed for this step.
Step 2: ADP-5-ethyl-4-methylthiazole-2-carboxylate <=> 2-(2-Carboxy-4-methylthiazol-5-yl)ethyl phosphate. Reaction R10711. No gene is listed for this step.
Step 3: New starting compound: Aminoimidazole ribotide <=> 4-Amino-2-methyl-5-(phosphooxymethyl)pyrimidine. Reaction R03472. No gene is listed for this step.
Step 4: 4-Amino-2-methyl-5-(phosphooxymethyl)pyrimidine <=> 4-Amino-5-hydroxymethyl-2-methylpyrimidine diphosphate. Reaction R04509 (thiD), as in step 3 of reaction sequence 22.
Step 5: 4-Amino-5-hydroxymethyl-2-methylpyrimidine diphosphate + 2-(2-Carboxy-4-methylthiazol-5-yl)ethyl phosphate <=> Thiamin monophosphate. 4-Amino-5-hydroxymethyl-2-methylpyrimidine diphosphate + 2-(2-Carboxy-4-methylthiazol-5-yl)ethyl phosphate <=> Thiamin monophosphate + Diphosphate + CO2 (R10712, EC 2.5.1.3). Catalysed by thiamine-phosphate pyrophosphorylase: thiE.
Step 6: Thiamin monophosphate <=> Thiamin diphosphate. ATP + Thiamin monophosphate <=> ADP + Thiamin diphosphate (R00617, EC 2.7.4.16). Catalysed by thiamine-monophosphate kinase: thiL (CARM_0385).

Reaction sequence 51 (genes listed for only part of it)
Step 1: alpha-D-Glucose <=> alpha-D-Glucose 6-phosphate. Reaction R01786 or R02189. No gene is listed for this step.
Step 2: alpha-D-Glucose 6-phosphate <=> D-Glucose 1-phosphate. D-Glucose 1-phosphate <=> alpha-D-Glucose 6-phosphate (R00959, EC 5.4.2.2). Catalysed by phosphomannomutase / phosphoglucomutase: CARM_0234.
Step 3: D-Glucose 1-phosphate <=> UDP-glucose. UTP + D-Glucose 1-phosphate <=> Diphosphate + UDP-glucose (R00289, EC 2.7.7.9). Catalysed by UTP--glucose-1-phosphate uridylyltransferase: galU (CARM_0224).

Reaction sequence 52 (genes listed for only part of it)
Step 1: GMP <=> Guanosine. GMP + H2O <=> Guanosine + Orthophosphate (R01227, EC 3.1.3.5). Catalysed by 5'/3'-nucleotidase: umpG.
Step 2: Guanosine <=> Guanine. Guanosine + Orthophosphate <=> Guanine + alpha-D-Ribose 1-phosphate (R02147, EC 2.4.2.1). Catalysed by purine-nucleoside/S-methyl-5'-thioadenosine phosphorylase / adenosine deaminase: CARM_1121.
Step 3: Guanine <=> Xanthine. Reaction R01676. No gene is listed for this step.
Step 4: Xanthine <=> Urate. Reaction R02103 or R02107. No gene is listed for this step.

Further reactions
Acetoacetyl-[acp] <=> (3R)-3-Hydroxybutanoyl-[acyl-carrier protein]. (3R)-3-Hydroxybutanoyl-[acyl-carrier protein] + NADP+ <=> Acetoacetyl-[acp] + NADPH + H+ (R04533, EC 1.1.1.100). Catalysed by 3-oxoacyl-[acyl-carrier protein] reductase: fabG.
(3R)-3-Hydroxybutanoyl-[acyl-carrier protein] <=> But-2-enoyl-[acyl-carrier protein]. (3R)-3-Hydroxybutanoyl-[acyl-carrier protein] <=> But-2-enoyl-[acyl-carrier protein] + H2O (R04428, EC 4.2.1.59). Catalysed by 3-hydroxyacyl-[acyl-carrier-protein] dehydratase: fabZ.
Butyryl-[acp] + Malonyl-[acyl-carrier protein] <=> 3-Oxohexanoyl-[acp]. Butyryl-[acp] + Malonyl-[acyl-carrier protein] <=> 3-Oxohexanoyl-[acp] + CO2 + Acyl-carrier protein (R04952, EC 2.3.1.179). Catalysed by 3-oxoacyl-[acyl-carrier-protein] synthase II: fabF.
3-Oxohexanoyl-[acp] <=> (3R)-3-Hydroxyhexanoyl-[acyl-carrier protein]. (3R)-3-Hydroxyhexanoyl-[acyl-carrier protein] + NADP+ <=> 3-Oxohexanoyl-[acp] + NADPH + H+ (R04953, EC 1.1.1.100). Catalysed by 3-oxoacyl-[acyl-carrier protein] reductase: fabG.
(3R)-3-Hydroxyhexanoyl-[acyl-carrier protein] <=> trans-Hex-2-enoyl-[acp]. (3R)-3-Hydroxyhexanoyl-[acyl-carrier protein] <=> trans-Hex-2-enoyl-[acp] + H2O (R04954, EC 4.2.1.59). Catalysed by 3-hydroxyacyl-[acyl-carrier-protein] dehydratase: fabZ.
Hexanoyl-[acp] + Malonyl-[acyl-carrier protein] <=> 3-Oxooctanoyl-[acp]. Hexanoyl-[acp] + Malonyl-[acyl-carrier protein] <=> 3-Oxooctanoyl-[acp] + CO2 + Acyl-carrier protein (R04957, EC 2.3.1.179). Catalysed by 3-oxoacyl-[acyl-carrier-protein] synthase II: fabF.
3-Oxooctanoyl-[acp] <=> (3R)-3-Hydroxyoctanoyl-[acyl-carrier protein]. (3R)-3-Hydroxyoctanoyl-[acyl-carrier protein] + NADP+ <=> 3-Oxooctanoyl-[acp] + NADPH + H+ (R04536, EC 1.1.1.100). Catalysed by 3-oxoacyl-[acyl-carrier protein] reductase: fabG.
(3R)-3-Hydroxyoctanoyl-[acyl-carrier protein] <=> trans-Oct-2-enoyl-[acp]. (3R)-3-Hydroxyoctanoyl-[acyl-carrier protein] <=> trans-Oct-2-enoyl-[acp] + H2O (R04537, EC 4.2.1.59). Catalysed by 3-hydroxyacyl-[acyl-carrier-protein] dehydratase: fabZ.
Octanoyl-[acp] + Malonyl-[acyl-carrier protein] <=> 3-Oxodecanoyl-[acp]. Octanoyl-[acp] + Malonyl-[acyl-carrier protein] <=> 3-Oxodecanoyl-[acp] + CO2 + Acyl-carrier protein (R04960, EC 2.3.1.179). Catalysed by 3-oxoacyl-[acyl-carrier-protein] synthase II: fabF.
3-Oxodecanoyl-[acp] <=> (3R)-3-Hydroxydecanoyl-[acyl-carrier protein]. (3R)-3-Hydroxydecanoyl-[acyl-carrier protein] + NADP+ <=> 3-Oxodecanoyl-[acp] + NADPH (R04534, EC 1.1.1.100). Catalysed by 3-oxoacyl-[acyl-carrier protein] reductase: fabG.
(3R)-3-Hydroxydecanoyl-[acyl-carrier protein] <=> trans-Dec-2-enoyl-[acp]. (3R)-3-Hydroxydecanoyl-[acyl-carrier protein] <=> trans-Dec-2-enoyl-[acp] + H2O (R04535, EC 4.2.1.59). Catalysed by 3-hydroxyacyl-[acyl-carrier-protein] dehydratase: fabZ.
Decanoyl-[acp] + Malonyl-[acyl-carrier protein] <=> 3-Oxododecanoyl-[acp]. Decanoyl-[acp] + Malonyl-[acyl-carrier protein] <=> 3-Oxododecanoyl-[acp] + CO2 + Acyl-carrier protein (R04963, EC 2.3.1.179). Catalysed by 3-oxoacyl-[acyl-carrier-protein] synthase II: fabF.
3-Oxododecanoyl-[acp] <=> (3R)-3-Hydroxydodecanoyl-[acyl-carrier protein]. (3R)-3-Hydroxydodecanoyl-[acyl-carrier protein] + NADP+ <=> 3-Oxododecanoyl-[acp] + NADPH + H+ (R04964, EC 1.1.1.100). Catalysed by 3-oxoacyl-[acyl-carrier protein] reductase: fabG.
(3R)-3-Hydroxydodecanoyl-[acyl-carrier protein] <=> trans-Dodec-2-enoyl-[acp]. (3R)-3-Hydroxydodecanoyl-[acyl-carrier protein] <=> trans-Dodec-2-enoyl-[acp] + H2O (R04965, EC 4.2.1.59). Catalysed by 3-hydroxyacyl-[acyl-carrier-protein] dehydratase: fabZ.
Dodecanoyl-[acyl-carrier protein] + Malonyl-[acyl-carrier protein] <=> 3-Oxotetradecanoyl-[acp]. Dodecanoyl-[acyl-carrier protein] + Malonyl-[acyl-carrier protein] <=> 3-Oxotetradecanoyl-[acp] + CO2 + Acyl-carrier protein (R04726, EC 2.3.1.179). Catalysed by 3-oxoacyl-[acyl-carrier-protein] synthase II: fabF.
3-Oxotetradecanoyl-[acp] <=> (3R)-3-Hydroxytetradecanoyl-[acyl-carrier protein]. (3R)-3-Hydroxytetradecanoyl-[acyl-carrier protein] + NADP+ <=> 3-Oxotetradecanoyl-[acp] + NADPH + H+ (R04566, EC 1.1.1.100). Catalysed by 3-oxoacyl-[acyl-carrier protein] reductase: fabG.
(3R)-3-Hydroxytetradecanoyl-[acyl-carrier protein] <=> trans-Tetradec-2-enoyl-[acp]. (3R)-3-Hydroxytetradecanoyl-[acyl-carrier protein] <=> trans-Tetradec-2-enoyl-[acp] + H2O (R04568, EC 4.2.1.59). Catalysed by 3-hydroxyacyl-[acyl-carrier-protein] dehydratase: fabZ.
Tetradecanoyl-[acp] + Malonyl-[acyl-carrier protein] <=> 3-Oxohexadecanoyl-[acp]. Tetradecanoyl-[acp] + Malonyl-[acyl-carrier protein] <=> 3-Oxohexadecanoyl-[acp] + CO2 + Acyl-carrier protein (R04968, EC 2.3.1.179). Catalysed by 3-oxoacyl-[acyl-carrier-protein] synthase II: fabF.
3-Oxohexadecanoyl-[acp] <=> (3R)-3-Hydroxypalmitoyl-[acyl-carrier protein]. (3R)-3-Hydroxypalmitoyl-[acyl-carrier protein] + NADP+ <=> 3-Oxohexadecanoyl-[acp] + NADPH + H+ (R04543, EC 1.1.1.100). Catalysed by 3-oxoacyl-[acyl-carrier protein] reductase: fabG.
(3R)-3-Hydroxypalmitoyl-[acyl-carrier protein] <=> trans-Hexadec-2-enoyl-[acp]. (3R)-3-Hydroxypalmitoyl-[acyl-carrier protein] <=> trans-Hexadec-2-enoyl-[acp] + H2O (R04544, EC 4.2.1.59). Catalysed by 3-hydroxyacyl-[acyl-carrier-protein] dehydratase: fabZ.
3-Oxopropanoate <=> 3-Hydroxypropanoate. 3-Hydroxypropanoate + NADP+ <=> 3-Oxopropanoate + NADPH + H+ (R09289, EC 1.1.1.-). Catalysed by 3-hydroxy acid dehydrogenase / malonic semialdehyde reductase: CARM_0993.
2-Hydroxymuconate <=> gamma-Oxalocrotonate (R03966, EC 5.3.2.6). Catalysed by 4-oxalocrotonate tautomerase: CARM_1437.
2-Hydroxy-5-methyl-cis,cis-muconate <=> 2-Oxo-5-methyl-cis-muconate (R05389, EC 5.3.2.6). Catalysed by 4-oxalocrotonate tautomerase: CARM_1437.
Acetyl-CoA <=> Pyruvate. 2 Reduced ferredoxin + Acetyl-CoA + CO2 + 2 H+ <=> 2 Oxidized ferredoxin + Pyruvate + CoA (R01196, EC 1.2.7.1, 1.2.7.11). Catalysed by 2-oxoglutarate/2-oxoacid ferredoxin oxidoreductase subunit alpha: oorA; 2-oxoglutarate/2-oxoacid ferredoxin oxidoreductase subunit beta: oorB; pyruvate-ferredoxin/flavodoxin oxidoreductase: por (CARM_0366).
Acetyl-CoA <=> Pyruvate. Pyruvate + CoA + Oxidized flavodoxin <=> Acetyl-CoA + CO2 + Reduced flavodoxin (R10866, EC 1.2.8.1). Catalysed by pyruvate-ferredoxin/flavodoxin oxidoreductase: por.
Pyruvate <=> Oxaloacetate. ATP + Pyruvate + HCO3- <=> ADP + Orthophosphate + Oxaloacetate (R00344, EC 6.4.1.1). Catalysed by pyruvate carboxylase subunit A: pycA (CARM_0593); pyruvate carboxylase subunit B: pycB (CARM_1224).
D-Erythrose 4-phosphate + Glycerone phosphate <=> Sedoheptulose 1,7-bisphosphate. Sedoheptulose 1,7-bisphosphate <=> Glycerone phosphate + D-Erythrose 4-phosphate (R01829, EC 4.1.2.13). Catalysed by fructose-bisphosphate aldolase, class II: fbaA.
L-Methionine <=> S-Adenosyl-L-methionine. Orthophosphate + Diphosphate + S-Adenosyl-L-methionine <=> ATP + L-Methionine + H2O (R00177, EC 2.5.1.6). Catalysed by S-adenosylmethionine synthetase: metK (CARM_1067).
5'-Methylthioadenosine <=> 5-Methylthio-D-ribose. 5'-Methylthioadenosine + H2O <=> Adenine + 5-Methylthio-D-ribose (R01401, EC 3.2.2.9). Catalysed by adenosylhomocysteine/aminodeoxyfutalosine nucleosidase: pfs.
5'-Methylthioadenosine <=> S-Methyl-5-thio-D-ribose 1-phosphate. 5'-Methylthioadenosine + Orthophosphate <=> Adenine + S-Methyl-5-thio-D-ribose 1-phosphate (R01402, EC 2.4.2.28). Catalysed by purine-nucleoside/S-methyl-5'-thioadenosine phosphorylase / adenosine deaminase: CARM_1121.
trans-Anhydromevalonate 5-phosphate <=> Isopentenyl phosphate. trans-Anhydromevalonate 5-phosphate <=> Isopentenyl phosphate + CO2 (R12895, EC 4.1.1.126). Catalysed by flavin prenyltransferase: ubiX (CARM_0816).
alpha-D-Glucose 6-phosphate <=> beta-D-Glucose 6-phosphate (R02739, EC 5.3.1.9). Catalysed by glucose-6-phosphate isomerase: pgi.
2-Phosphoglycolate <=> Glycolate. 2-Phosphoglycolate + H2O <=> Glycolate + Orthophosphate (R01334, EC 3.1.3.18). Catalysed by phosphoglycolate phosphatase: CARM_0365, CARM_0850.
Glycolate + Oxygen <=> Glyoxylate + Hydrogen peroxide (R00475, EC 1.1.3.15). Catalysed by glycolate dehydrogenase FAD-linked subunit: CARM_1245; glycolate dehydrogenase iron-sulfur subunit: CARM_1154.
D-Ribulose 1-phosphate <=> Glycerone phosphate. D-Ribulose 1-phosphate <=> Glycerone phosphate + Glycolaldehyde (R12696, EC 4.1.2.17). Catalysed by L-fuculose-phosphate aldolase: CARM_1201.
Sulfur-carrier protein <=> Adenylyl-[sulfur-carrier protein]. Sulfur-carrier protein + ATP <=> Adenylyl-[sulfur-carrier protein] + Diphosphate (R07459, EC 2.7.7.73). Catalysed by sulfur carrier protein ThiS adenylyltransferase: thiFIII (CARM_1168).
Demethylmenaquinol <=> Menaquinol. Demethylmenaquinol + S-Adenosyl-L-methionine <=> Menaquinol + S-Adenosyl-L-homocysteine (R09736, EC 2.1.1.163). Catalysed by demethylmenaquinone methyltransferase / 2-methoxy-6-polyprenyl-1,4-benzoquinol methylase: ubiE (CARM_1379).
4-Hydroxybenzoate + all-trans-Polyprenyl diphosphate <=> 4-Hydroxy-3-polyprenylbenzoate. all-trans-Polyprenyl diphosphate + 4-Hydroxybenzoate <=> 4-Hydroxy-3-polyprenylbenzoate + Diphosphate (R05000, EC 2.5.1.39). Catalysed by 4-hydroxybenzoate polyprenyltransferase: ubiA (CARM_1462).
4-Hydroxy-3-polyprenylbenzoate <=> 2-Polyprenylphenol. 2-Polyprenylphenol + CO2 <=> 4-Hydroxy-3-polyprenylbenzoate (R04985, EC 4.1.1.98). Catalysed by 4-hydroxy-3-polyprenylbenzoate decarboxylase: menA (CARM_0842); flavin prenyltransferase: ubiX.
2-Methoxy-6-all-trans-polyprenyl-1,4-benzoquinol <=> 5-Methoxy-2-methyl-3-(all-trans-polyprenyl)benzene-1,4-diol. S-Adenosyl-L-methionine + 2-Methoxy-6-all-trans-polyprenyl-1,4-benzoquinol <=> S-Adenosyl-L-homocysteine + 5-Methoxy-2-methyl-3-(all-trans-polyprenyl)benzene-1,4-diol (R09737, EC 2.1.1.201). Catalysed by demethylmenaquinone methyltransferase / 2-methoxy-6-polyprenyl-1,4-benzoquinol methylase: ubiE.
L-Cystathionine <=> L-Homocysteine. L-Cystathionine + H2O <=> L-Homocysteine + Ammonia + Pyruvate (R01286, EC 4.4.1.13). Catalysed by cysteine-S-conjugate beta-lyase: metC (CARM_0256).
Coproporphyrin III <=> Fe-coproporphyrin III. Fe-coproporphyrin III + 2 H+ <=> Coproporphyrin III + Fe2+ (R11329, EC 4.99.1.9). Catalysed by protoporphyrin/coproporphyrin ferrochelatase: hemH.
Nicotinate D-ribonucleotide <=> Deamino-NAD+. ATP + Nicotinate D-ribonucleotide <=> Diphosphate + Deamino-NAD+ (R03005, EC 2.7.7.18). Catalysed by nicotinate-nucleotide adenylyltransferase: nadD (CARM_0399).
Deamino-NAD+ <=> NAD+. ATP + Deamino-NAD+ + Ammonia <=> AMP + Diphosphate + NAD+ (R00189, EC 6.3.1.5). Catalysed by NAD+ synthase: nadE (CARM_0919).
L-Leucine <=> 4-Methyl-2-oxopentanoate. L-Leucine + 2-Oxoglutarate <=> 4-Methyl-2-oxopentanoate + L-Glutamate (R01090, EC 2.6.1.42). Catalysed by branched-chain amino acid aminotransferase: ilvE.
D-Mannose 6-phosphate <=> D-Mannose 1-phosphate (R01818, EC 5.4.2.8). Catalysed by phosphomannomutase / phosphoglucomutase: CARM_0234.
Oxaloacetate <=> L-Aspartate. L-Aspartate + 2-Oxoglutarate <=> Oxaloacetate + L-Glutamate (R00355, EC 2.6.1.1). Catalysed by aspartate aminotransferase: aspB.
Anthraniloyl-CoA <=> 2-Methylquinolin-4-ol. Anthraniloyl-CoA + 2 Malonyl-CoA <=> 2-Methylquinolin-4-ol + 3 CO2 + 3 CoA (R12049, EC 2.3.1.-). Catalysed by acyl carrier protein: acpP1 (CARM_0262), acpP3 (CARM_1304), acpP4 (CARM_1339), acpP5 (CARM_1340), acpP6 (CARM_1344).
Indoleglycerol phosphate <=> Indole. Indoleglycerol phosphate <=> Indole + D-Glyceraldehyde 3-phosphate (R02340, EC 4.2.1.20). Catalysed by tryptophan synthase beta chain: trpB (CARM_1372).
L-Threonine <=> 2-Oxobutanoate. L-Threonine <=> 2-Oxobutanoate + Ammonia (R00996, EC 4.3.1.19). Catalysed by threonine dehydratase: ilvA (CARM_0987).
S-Adenosyl-L-homocysteine <=> S-Ribosyl-L-homocysteine. S-Adenosyl-L-homocysteine + H2O <=> S-Ribosyl-L-homocysteine + Adenine (R00194, EC 3.2.2.9). Catalysed by adenosylhomocysteine/aminodeoxyfutalosine nucleosidase: pfs.
7,8-Dihydroneopterin 3'-triphosphate <=> 6-Pyruvoyltetrahydropterin. 7,8-Dihydroneopterin 3'-triphosphate <=> 6-Pyruvoyltetrahydropterin + Triphosphate (R04286, EC 4.2.3.12). Catalysed by 6-pyruvoyltetrahydropterin/6-carboxytetrahydropterin synthase: queD.
6-Amino-6-deoxyfutalosine <=> Futalosine. 6-Amino-6-deoxyfutalosine + H2O <=> Futalosine + Ammonia (R10695, EC 3.5.4.40). Catalysed by aminodeoxyfutalosine deaminase: CARM_0200.
Ammonia <=> L-Glutamine. ATP + L-Glutamate + Ammonia <=> ADP + Orthophosphate + L-Glutamine (R00253, EC 6.3.1.2). Catalysed by glutamine synthetase: glnA (CARM_1031).
1-(2-Carboxyphenylamino)-1-deoxy-D-ribulose 5-phosphate <=> Indoleglycerol phosphate. 1-(2-Carboxyphenylamino)-1-deoxy-D-ribulose 5-phosphate <=> Indoleglycerol phosphate + CO2 + H2O (R03508, EC 4.1.1.48). Catalysed by indole-3-glycerol phosphate synthase: CARM_0947.
Indoleglycerol phosphate <=> L-Tryptophan. L-Serine + Indoleglycerol phosphate <=> L-Tryptophan + D-Glyceraldehyde 3-phosphate + H2O (R02722, EC 4.2.1.20). Catalysed by tryptophan synthase beta chain: trpB.
(2R)-3-Sulfolactate <=> 3-Sulfopyruvate. (2R)-3-Sulfolactate + NAD+ <=> 3-Sulfopyruvate + NADH + H+ (R07136, EC 1.1.1.37). Catalysed by malate dehydrogenase: mdh.
1-Dephospho-KDO2-lipid A <=> 1-PEtN-KDO2-lipid A. Phosphatidylethanolamine + 1-Dephospho-KDO2-lipid A <=> Diacylglycerol + 1-PEtN-KDO2-lipid A (R12202, EC 2.7.8.43). Catalysed by lipid A ethanolaminephosphotransferase: eptC (CARM_1573).
L-Serine <=> Pyruvate. L-Serine <=> Pyruvate + Ammonia (R00220, EC 4.3.1.17, 4.3.1.19). Catalysed by L-serine dehydratase: sdaA (CARM_0055); threonine dehydratase: ilvA.
8-Amino-7-(carboxyamino)nonanoate <=> Dethiobiotin. 8-Amino-7-(carboxyamino)nonanoate + ATP <=> Dethiobiotin + ADP + Orthophosphate (R12934, EC 6.3.3.3). Catalysed by dethiobiotin synthetase: bioD.
UDP-2-acetamido-2-deoxy-alpha-D-ribo-hex-3-uluronate <=> UDP-2-acetamido-3-amino-2,3-dideoxy-alpha-D-glucuronate. UDP-2-acetamido-2-deoxy-alpha-D-ribo-hex-3-uluronate + L-Glutamate <=> UDP-2-acetamido-3-amino-2,3-dideoxy-alpha-D-glucuronate + 2-Oxoglutarate (R10141, EC 2.6.1.98). Catalysed by UDP-2-acetamido-2-deoxy-ribo-hexuluronate aminotransferase: CARM_1089.
L-Arginine <=> Agmatine. L-Arginine <=> Agmatine + CO2 (R00566, EC 4.1.1.19). Catalysed by arginine decarboxylase: speA (CARM_0820).
(S)-1-Pyrroline-5-carboxylate <=> L-Proline. L-Proline + NADP+ <=> (S)-1-Pyrroline-5-carboxylate + NADPH + H+ (R01251, EC 1.5.1.2). Catalysed by pyrroline-5-carboxylate reductase: proC (CARM_0980).
(S)-Malate <=> Pyruvate + CO2. (S)-Malate + NADP+ <=> Pyruvate + CO2 + NADPH + H+ (R00216, EC 1.1.1.40). Catalysed by malate dehydrogenase (oxaloacetate-decarboxylating)(NADP+): mez (CARM_1328).
Sulfate <=> Adenylyl sulfate. ATP + Sulfate <=> Diphosphate + Adenylyl sulfate (R00529, EC 2.7.7.4). Catalysed by sulfate adenylyltransferase subunit 1: cysN (CARM_0285); sulfate adenylyltransferase subunit 2: cysD (CARM_0284); sulfate adenylyltransferase: sat (CARM_0216).
Adenylyl sulfate <=> 3'-Phosphoadenylyl sulfate. ATP + Adenylyl sulfate <=> ADP + 3'-Phosphoadenylyl sulfate (R00509, EC 2.7.1.25). Catalysed by adenylylsulfate kinase: CARM_0287.
UDP-alpha-D-galactose <=> UDP-glucose. UDP-glucose <=> UDP-alpha-D-galactose (R00291, EC 5.1.3.2). Catalysed by UDP-glucose 4-epimerase: gne (CARM_1282).
1-Acyl-sn-glycerol 3-phosphate <=> Phosphatidate. Phosphatidate + CoA <=> 1-Acyl-sn-glycerol 3-phosphate + Acyl-CoA (R02241, EC 2.3.1.51). Catalysed by 1-acyl-sn-glycerol-3-phosphate acyltransferase: plsC (CARM_0774).
dTDP-4-oxo-6-deoxy-D-glucose <=> dTDP-4-dehydro-beta-L-rhamnose (R06514, EC 5.1.3.13). Catalysed by dTDP-4-dehydrorhamnose 3,5-epimerase: CARM_0277.
(S)-1-Pyrroline-5-carboxylate <=> L-Proline. L-Proline + NAD+ <=> (S)-1-Pyrroline-5-carboxylate + NADH + H+ (R01248, EC 1.5.1.2). Catalysed by pyrroline-5-carboxylate reductase: proC.
Prephenate <=> Phenylpyruvate. Prephenate <=> Phenylpyruvate + H2O + CO2 (R01373, EC 4.2.1.51). Catalysed by chorismate mutase / prephenate dehydratase: pheA.
Phenylpyruvate <=> L-Phenylalanine. L-Phenylalanine + 2-Oxoglutarate <=> Phenylpyruvate + L-Glutamate (R00694, EC 2.6.1.1, 2.6.1.9). Catalysed by aspartate aminotransferase: aspB; histidinol-phosphate aminotransferase: hisC.
3-Methyl-2-oxobutanoic acid + Acetyl-CoA <=> alpha-Isopropylmalate. alpha-Isopropylmalate + CoA <=> Acetyl-CoA + 3-Methyl-2-oxobutanoic acid + H2O (R01213, EC 2.3.3.13). Catalysed by 2-isopropylmalate synthase: CARM_0844.
L-Arogenate <=> L-Phenylalanine. L-Arogenate <=> L-Phenylalanine + H2O + CO2 (R00691, EC 4.2.1.51). Catalysed by chorismate mutase / prephenate dehydratase: pheA.
D-Glucose 1-phosphate <=> D-Glucose 6-phosphate (R08639, EC 5.4.2.2). Catalysed by phosphomannomutase / phosphoglucomutase: CARM_0234.
GDP-4-dehydro-6-deoxy-D-mannose <=> GDP-L-fucose. GDP-L-fucose + NADP+ <=> GDP-4-dehydro-6-deoxy-D-mannose + NADPH + H+ (R05692, EC 1.1.1.271). Catalysed by GDP-L-fucose synthase: CARM_0278, CARM_0279.
Ubiquinone + NADH + H+ => Ubiquinol + NAD+. Ubiquinone + NADH + H+ + 4 H+ <=> Ubiquinol + NAD+ + 4 H+ (R11945, EC 7.1.1.2). Catalysed by NADH-quinone oxidoreductase subunit A: nuoA (CARM_1478); NADH-quinone oxidoreductase subunit B: nuoB (CARM_1477); NADH-quinone oxidoreductase subunit C: nuoC (CARM_1476); NADH-quinone oxidoreductase subunit D: nuoD (CARM_1475); NADH-quinone oxidoreductase subunit E: CARM_1474; NADH-quinone oxidoreductase subunit F: CARM_1473; NADH-quinone oxidoreductase subunit G: nuoG (CARM_1472); NADH-quinone oxidoreductase subunit H: nuoH (CARM_1471); NADH-quinone oxidoreductase subunit I: nuoI (CARM_1470); NADH-quinone oxidoreductase subunit J: nuoJ (CARM_1469); NADH-quinone oxidoreductase subunit K: nuoK (CARM_1468); NADH-quinone oxidoreductase subunit L: nuoL (CARM_1467); NADH-quinone oxidoreductase subunit M: nuoM (CARM_1466); NADH-quinone oxidoreductase subunit N: nuoN (CARM_1465).
D-Ribose 5-phosphate <=> 5-Phospho-alpha-D-ribose 1-diphosphate. ATP + D-Ribose 5-phosphate <=> AMP + 5-Phospho-alpha-D-ribose 1-diphosphate (R01049, EC 2.7.6.1). Catalysed by ribose-phosphate pyrophosphokinase: prs (CARM_1303).
Malonyl-[acyl-carrier protein] + Hexadecanoyl-[acp] <=> 3-Oxostearoyl-[acp]. Hexadecanoyl-[acp] + Malonyl-[acyl-carrier protein] <=> 3-Oxostearoyl-[acp] + Acyl-carrier protein + CO2 (R07762, EC 2.3.1.179). Catalysed by 3-oxoacyl-[acyl-carrier-protein] synthase II: fabF.
3-Oxostearoyl-[acp] <=> (3R)-3-Hydroxyoctadecanoyl-[acyl-carrier protein]. 3-Oxostearoyl-[acp] + NADPH + H+ <=> (3R)-3-Hydroxyoctadecanoyl-[acyl-carrier protein] + NADP+ (R07763, EC 1.1.1.100). Catalysed by 3-oxoacyl-[acyl-carrier protein] reductase: fabG.
(3R)-3-Hydroxyoctadecanoyl-[acyl-carrier protein] <=> (2E)-Octadecenoyl-[acp]. (3R)-3-Hydroxyoctadecanoyl-[acyl-carrier protein] <=> (2E)-Octadecenoyl-[acp] + H2O (R07764, EC 2.3.1.-, 4.2.1.-). Catalysed by 3-hydroxyacyl-[acyl-carrier-protein] dehydratase: fabZ.
CoA <=> Acyl-carrier protein. CoA + Apo-[acyl-carrier protein] <=> Adenosine 3',5'-bisphosphate + Acyl-carrier protein (R01625, EC 2.7.8.7). Catalysed by holo-[acyl-carrier protein] synthase: acpS (CARM_0246).
Propanoyl-CoA <=> Propanoyl phosphate. Propanoyl-CoA + Orthophosphate <=> Propanoyl phosphate + CoA (R00921, EC 2.3.1.8). Catalysed by phosphate acetyltransferase: pta.
Fumarate <=> L-Aspartate. L-Aspartate <=> Fumarate + Ammonia (R00490, EC 4.3.1.1). Catalysed by aspartate ammonia-lyase: aspA (CARM_0107).
L-Glutamate <=> L-Glutamine. L-Glutamine + H2O <=> L-Glutamate + Ammonia (R00256, EC 3.5.1.2, 6.3.5.5). Catalysed by carbamoyl-phosphate synthase large subunit: carB; carbamoyl-phosphate synthase small subunit: carA; phosphoribosylformylglycinamidine synthase subunit PurQ / glutaminase: purQ.
L-Glutamate <=> D-Glutamate (R00260, EC 5.1.1.3). Catalysed by glutamate racemase: murI (CARM_0049).
L-Glutamate <=> (S)-1-Pyrroline-5-carboxylate. (S)-1-Pyrroline-5-carboxylate + NAD+ + 2 H2O <=> L-Glutamate + NADH + H+ (R00707, EC 1.2.1.88). Catalysed by RHH-type transcriptional regulator, proline utilization regulon repressor / proline dehydrogenase / delta 1-pyrroline-5-carboxylate dehydrogenase: putA.
(4R)-4-Hydroxy-2-oxoglutarate <=> L-erythro-4-Hydroxyglutamate. L-erythro-4-Hydroxyglutamate + 2-Oxoglutarate <=> (4R)-4-Hydroxy-2-oxoglutarate + L-Glutamate (R05052, EC 2.6.1.1). Catalysed by aspartate aminotransferase: aspB.
L-erythro-4-Hydroxyglutamate <=> L-1-Pyrroline-3-hydroxy-5-carboxylate. L-1-Pyrroline-3-hydroxy-5-carboxylate + NAD+ + 2 H2O <=> L-erythro-4-Hydroxyglutamate + NADH + H+ (R04444, EC 1.2.1.88). Catalysed by RHH-type transcriptional regulator, proline utilization regulon repressor / proline dehydrogenase / delta 1-pyrroline-5-carboxylate dehydrogenase: putA.
L-erythro-4-Hydroxyglutamate <=> L-1-Pyrroline-3-hydroxy-5-carboxylate. L-1-Pyrroline-3-hydroxy-5-carboxylate + NADP+ + 2 H2O <=> L-erythro-4-Hydroxyglutamate + NADPH + H+ (R04445, EC 1.2.1.88). Catalysed by RHH-type transcriptional regulator, proline utilization regulon repressor / proline dehydrogenase / delta 1-pyrroline-5-carboxylate dehydrogenase: putA.
L-erythro-4-Hydroxyglutamate <=> L-4-Hydroxyglutamate semialdehyde. L-erythro-4-Hydroxyglutamate + NADH + H+ <=> L-4-Hydroxyglutamate semialdehyde + NAD+ + H2O (R05051, EC 1.2.1.88). Catalysed by RHH-type transcriptional regulator, proline utilization regulon repressor / proline dehydrogenase / delta 1-pyrroline-5-carboxylate dehydrogenase: putA.
(4R)-4-Hydroxy-2-oxoglutarate <=> L-erythro-4-Hydroxyglutamate. D-Aspartate + (4R)-4-Hydroxy-2-oxoglutarate <=> Oxaloacetate + L-erythro-4-Hydroxyglutamate (R05053, EC 2.6.1.21). Catalysed by D-alanine transaminase: CARM_1196.
Glyoxylate <=> Glycolate. Glycolate + Acceptor <=> Glyoxylate + Reduced acceptor (R00476, EC 1.1.99.14). Catalysed by glycolate dehydrogenase FAD-linked subunit: CARM_1245; glycolate dehydrogenase iron-sulfur subunit: CARM_1154.
alpha-Aminopropiononitrile <=> Alanine. alpha-Aminopropiononitrile + 2 H2O <=> Alanine + Ammonia (R03542, EC 3.5.5.1). Catalysed by nitrilase: CARM_1179.
gamma-Amino-gamma-cyanobutanoate <=> Glutamate. gamma-Amino-gamma-cyanobutanoate + 2 H2O <=> Glutamate + Ammonia (R01887, EC 3.5.5.1). Catalysed by nitrilase: CARM_1179.
L-Aspartate <=> D-Aspartate (R00491, EC 5.1.1.13). Catalysed by aspartate racemase: CARM_0803.
Pyruvate <=> L-Cysteine. L-Cysteine + H2O <=> Hydrogen sulfide + Pyruvate + Ammonia (R00782, EC 4.4.1.13). Catalysed by cysteine-S-conjugate beta-lyase: metC.
L-Cystine <=> Thiocysteine. L-Cystine + H2O <=> Pyruvate + Ammonia + Thiocysteine (R02408, EC 4.4.1.13). Catalysed by cysteine-S-conjugate beta-lyase: metC.
L-Cysteate <=> 3-Sulfopyruvate. L-Cysteate + 2-Oxoglutarate <=> 3-Sulfopyruvate + L-Glutamate (R02433, EC 2.6.1.1). Catalysed by aspartate aminotransferase: aspB.
Pyruvate <=> D-Alanine. D-Alanine + 2-Oxoglutarate <=> Pyruvate + D-Glutamate (R01148, EC 2.6.1.21). Catalysed by D-alanine transaminase: CARM_1196.
D-Alanine <=> D-Alanyl-D-alanine. ATP + 2 D-Alanine <=> ADP + Orthophosphate + D-Alanyl-D-alanine (R01150, EC 6.3.2.4). Catalysed by D-alanine-D-alanine ligase: ddlA (CARM_0699).
Pyruvate <=> D-Alanine. D-Amino acid + Pyruvate <=> 2-Oxo acid + D-Alanine (R01344, EC 2.6.1.21). Catalysed by D-alanine transaminase: CARM_1196.
3-Sulfinylpyruvate <=> 3-Sulfino-L-alanine. 3-Sulfino-L-alanine + 2-Oxoglutarate <=> 3-Sulfinylpyruvate + L-Glutamate (R02619, EC 2.6.1.1). Catalysed by aspartate aminotransferase: aspB.
L-Cysteine + [Enzyme]-cysteine <=> [Enzyme]-S-sulfanylcysteine. [Enzyme]-cysteine + L-Cysteine <=> [Enzyme]-S-sulfanylcysteine + L-Alanine (R07460, EC 2.8.1.7). Catalysed by cysteine desulfurase: iscS (CARM_1514).
Mercaptopyruvate <=> L-Cysteine. L-Cysteine + 2-Oxoglutarate <=> Mercaptopyruvate + Glutamate (R00896, EC 2.6.1.1). Catalysed by aspartate aminotransferase: aspB.
Phosphoenolpyruvate <=> Pyruvate. Nucleoside triphosphate + Pyruvate <=> NDP + Phosphoenolpyruvate (R02320, EC 2.7.1.40). Catalysed by pyruvate kinase: pykF.
D-Glutamate <=> D-Glutamine. D-Glutamine + H2O <=> D-Glutamate + Ammonia (R01579, EC 3.5.1.2). Catalysed by phosphoribosylformylglycinamidine synthase subunit PurQ / glutaminase: purQ.
(9Z,12Z,15Z)-Octadecatrienoic acid <=> Phosphatidylcholine. Phosphatidylcholine + H2O <=> 1-Acyl-sn-glycero-3-phosphocholine + (9Z,12Z,15Z)-Octadecatrienoic acid (R07859, EC 3.1.1.4). Catalysed by phospholipase A1/A2: pldA (CARM_1614).
(9Z,12Z,15Z)-Octadecatrienoic acid <=> Phosphatidylcholine. Phosphatidylcholine + H2O <=> 2-Acyl-sn-glycero-3-phosphocholine + (9Z,12Z,15Z)-Octadecatrienoic acid (R07860, EC 3.1.1.32). Catalysed by phospholipase A1/A2: pldA.
D-Phenylalanine <=> Phenylpyruvate. D-Phenylalanine + 2-Oxoglutarate <=> Phenylpyruvate + D-Glutamate (R01582, EC 2.6.1.21). Catalysed by D-alanine transaminase: CARM_1196.
GTP <=> Guanosine 3'-diphosphate 5'-triphosphate. ATP + GTP <=> AMP + Guanosine 3'-diphosphate 5'-triphosphate (R00429, EC 2.7.6.5). Catalysed by GTP diphosphokinase / guanosine-3',5'-bis(diphosphate) 3'-diphosphatase: spoT (CARM_0680).

The pathway described above: Metabolic pathways - Campylobacter armoricus
KEGG pathway carm01100
